inosine-5'-phosphate biosynthesis II in an organism or community that the file does not name
Subsystem of output_orthofinder_from_ec042 (PaulineGHG/aucomana), a genome-scale metabolic model of an organism or community that the file does not name. It holds 5 reactions and 5 genes.

- 5-amino-1-(5-phospho-D-ribosyl)imidazole-4-carboxylate + 2 H+ <=> 5-amino-1-(5-phospho-β-D-ribosyl)imidazole + CO2 in the cytosol. phosphoribosylaminoimidazole carboxylase, encoded by (c0637) or (c0636).
- IMP + H2O <=> 5-formamido-1-(5-phospho-D-ribosyl)-imidazole-4-carboxamide in the cytosol. bifunctional purine biosynthesis protein [includes phosphoribosylaminoimidazolecarboxamide formyltransferase; IMP cyclohydrolase], encoded by c4964.
- an N10-formyltetrahydrofolate + 5-amino-1-(5-phospho-D-ribosyl)imidazole-4-carboxamide <=> a tetrahydrofolate + 5-formamido-1-(5-phospho-D-ribosyl)-imidazole-4-carboxamide in the cytosol. bifunctional purine biosynthesis protein [includes phosphoribosylaminoimidazolecarboxamide formyltransferase; IMP cyclohydrolase], encoded by c4964.
- ATP + L-aspartate + 5-amino-1-(5-phospho-D-ribosyl)imidazole-4-carboxylate => H+ + ADP + phosphate + 5'-phosphoribosyl-4-(N-succinocarboxamide)-5-aminoimidazole in the cytosol. phosphoribosylaminoimidazole-succinocarboxamide synthase, encoded by c3004.
- 5'-phosphoribosyl-4-(N-succinocarboxamide)-5-aminoimidazole <=> 5-amino-1-(5-phospho-D-ribosyl)imidazole-4-carboxamide + fumarate in the cytosol. adenylosuccinate lyase, encoded by c1510.

Genes: c1510, c4964, c0637, c0636, c3004